871571.3 (emmamglass/ProbioticsAndWomensHealth): Fructose and mannose metabolism
Organism: Mobiluncus mulieris ATCC 35239
17 reactions and 22 genes.
The model file names no subsystems; reactions are grouped by the subsystem or pathway that their identifiers have in BiGG, VMH, KEGG or MetaCyc, so a group may be only a fragment of its pathway.
Gene identifiers with a prefix, such as dat:HRM2_08670, appear to be sequence matches in KEGG and can belong to other species.

- D-Mannitol + Protein N-pros-phosphohistidine ⇌ Protein histidine + 1-O-phosphonato-D-mannitol in the cytosol. Protein-N(pai)-phosphohistidine:sugar N(pai)-phosphotransferase (EC 2.7.1.69), encoded by dat:HRM2_08670.
- L-Fuculose1-phosphate ⇌ L-Lactaldehyde + Glycerone-phosphate in the cytosol. L-Fuculose-1-Phosphate Lactaldehyde-Lyase (EC 4.1.2.17), encoded by tpyo:X956_04580 or rpne:NCTC8284_00979.
- D-fructose-1-phosphate ⇌ D-Glyceraldehyde + Glycerone-phosphate in the cytosol. D-Fructose 1-phosphate D-glyceraldehyde-3-phosphate-lyase (EC 4.1.2.13), encoded by mcu:HMPREF0573_10963 or mcu:HMPREF0573_10534.
- ATP + D-Glyceraldehyde ⇌ ADP + H+ + Glyceraldehyde3-phosphate in the cytosol. ATP:D-glyceraldehyde 3-phosphotransferase (EC 2.7.1.28), encoded by bfa:Bfae_29810.
- L-Fucose ⇌ L-Fuculose in the cytosol. L-Fucose Aldose-Ketose-Isomerase (EC 5.3.1.25, 5.3.1.3), encoded by tpy:CQ11_03115.
- D-Allose 6-phosphate ⇌ Allulose 6-phosphate in the cytosol. D-Allose-6-Phosphate Aldose-Ketose-Isomerase (EC 5.3.1.-), encoded by actt:DDD63_08125 or taz:TREAZ_2070 or mcu:HMPREF0573_11182.
- GDP-6-deoxy-D-talose + NADP ⇌ GDP-4-dehydro-D-rhamnose + NADPH + H+ in the cytosol. GDP-6-deoxy-D-talose:NADP+ 4-oxidoreductase (EC 1.1.1.135), encoded by bhy:BHWA1_02680.
- GDP-6-deoxy-D-talose + NAD ⇌ NADH + H+ + GDP-4-dehydro-D-rhamnose in the cytosol. GDP-6-deoxy-D-talose:NAD+ 4-oxidoreductase (EC 1.1.1.135), encoded by bhy:BHWA1_02680.
- D-Mannose1-phosphate ⇌ D-mannose-6-phosphate in the cytosol. D-Mannose 6-phosphate 1,6-phosphomutase (EC 5.4.2.8), encoded by mprt:ET475_01460 or avc:NCTC10951_00189.
- D-mannose-6-phosphate ⇌ 6-O-phosphonato-beta-D-fructofuranose in the cytosol. D-mannose-6-phosphate aldose-ketose-isomerase (EC 5.3.1.8), encoded by mcu:HMPREF0573_11077.
- PPi + 6-O-phosphonato-beta-D-fructofuranose ⇌ Phosphate + H+ + 1,6-di-O-phosphonato-beta-D-fructofuranose in the cytosol. Diphosphate:Beta-D-Fructose-6-Phosphate 1-Phosphotransferase (EC 2.7.1.90), encoded by acto:C3V41_03080 or mcu:HMPREF0573_11799.
- ATP + D-Fructose ⇌ ADP + H+ + 6-O-phosphonato-beta-D-fructofuranose in the cytosol. ATP:D-fructose 6-phosphotransferase (EC 2.7.1.1, 2.7.1.4), encoded by cfl:Cfla_0966.
- L-Rhamnulose + ATP ⇌ L-Rhamnulose 1-phosphate + ADP + H+ in the cytosol. ATP:L-rhamnulose 1-phosphotransferase (EC 2.7.1.5), encoded by tpyo:X956_04575.
- Sorbitol + NAD ⇌ NADH + H+ + D-Fructose in the cytosol. D-Glucitol:NAD+ 2-oxidoreductase (EC 1.1.1.124, 1.1.1.138, 1.1.1.14), encoded by tpyo:X956_09100.
- ALPHA-D-GLUCOSE ⇌ D-Fructose in the cytosol. alpha-D-Glucose aldose-ketose-isomerase (EC 5.3.1.5), encoded by prv:G7070_11145.
- Levan + H2O ⇌ D-Fructose in the cytosol. beta-D-Fructan fructohydrolase (EC 3.2.1.80), encoded by marf:CJ739_2575.
- GTP + D-Mannose1-phosphate → PPi + GDP-mannose in the cytosol. Mannose-1-Phosphate Guanylyltransferase (EC 2.7.7.13), encoded by mcu:HMPREF0573_10167.

Genes: dat:HRM2_08670, tpyo:X956_04580, rpne:NCTC8284_00979, acto:C3V41_03080, mcu:HMPREF0573_11799, tpy:CQ11_03115, mcu:HMPREF0573_10963, mcu:HMPREF0573_10534, actt:DDD63_08125, taz:TREAZ_2070, mcu:HMPREF0573_11182, bhy:BHWA1_02680, mprt:ET475_01460, avc:NCTC10951_00189, tpyo:X956_04575, cfl:Cfla_0966, tpyo:X956_09100, bfa:Bfae_29810, prv:G7070_11145, mcu:HMPREF0573_11077, mcu:HMPREF0573_10167, marf:CJ739_2575